Path2Models BMID000000140946: Bisphenol degradation
Organism: Spirochaeta smaragdinae (strain DSM 11293 / JCM 15392 / SEBR 4228)
1 reaction and 1 gene.
The model assigns no subsystems; reactions are grouped by the KEGG pathway of their KEGG reaction, so a group may be only a fragment of its pathway. Arrows are two-way because the pipeline did not curate directions.

1. R06891 (MNXR16972_i), EC 1.1.1.-
   H(+) + NADH(2-) + 4'-hydroxyacetophenone <=> 4-(1-hydroxyethyl)phenol + NAD(+)  (intracellular)
   Genes: Spirs_0853
   KEGG R06891